One subsystem of Treg_SpecificModel_matlab (HelikarLab/COMO), a genome-scale metabolic model of Homo sapiens: 4 reactions.

1. Thiamin pyrophosphatase, EC 3.6.1.15
   H2O + Thiamine Diphosphate -> H+ + Orthophosphate + Thiamin Monophosphate  (cytoplasm)
   Note: _01-25-05 IT AMF

2. Thiamin phosphatase, EC 3.1.3.2
   H2O + Thiamin Monophosphate -> Orthophosphate + Thiamin  (cytoplasm)
   Note: EC 3.1.3.- NCD

3. Thiamin pyrophosphatase, mitochondrial, EC 3.6.1.15
   H2O + Thiamine Diphosphate -> H+ + Orthophosphate + Thiamin Monophosphate  (mitochondrion)

4. Thiamine diphosphate kinase, EC 2.7.6.2
   ATP + Thiamine Diphosphate -> ADP + Thiamine-Triphosphate  (cytoplasm)
   Note: also EC 2.7.6.2 - NCD

Subsystem: Thiamine metabolism